Valine, leucine, and isoleucine metabolism in Clostridium sp 7 3 54FAA
Subsystem of AGORA2 Clostridium sp 7 3 54FAA, a genome-scale metabolic model of Clostridium sp 7 3 54FAA, version 2.01. It holds 23 reactions and 24 genes.

reaction | equation | compartment | EC | gene rule | PMID
(R)-2,3-Dihydroxy-3-methylpentanoate:NADP+ oxidoreductase | (R)-2,3-Dihydroxy-3-methylpentanoate + Nicotinamide adenine dinucleotide phosphate <-> (R)-3-Hydroxy-3-methyl-2-oxopentanoate + proton + Nicotinamide adenine dinucleotide phosphate - reduced | cytosol | 1.1.1.86 | HMPREF1020_RS24750 | -
(S)-2-Aceto-2-hydroxybutanoate isomerase | (S)-2-Aceto-2-hydroxybutanoate <-> (R)-3-Hydroxy-3-methyl-2-oxopentanoate | cytosol | 1.1.1.86, 5.4.99.3 | HMPREF1020_RS24750 | -
acyl-CoA dehydrogenase (Isobutiryl-CoA) | 2 isobutyryl-CoA(4-) + O2 -> 2 2-Methylprop-2-enoyl-CoA + 2 Water | cytosol | 1.3.8.1 | HMPREF1020_RS20660 or HMPREF1020_RS25955 or HMPREF1020_RS19375 or HMPREF1020_RS10795 or HMPREF1020_RS10855 | -
dihydroxy-acid dehydratase (2,3-dihydroxy-3-methylbutanoate) | (R)-2,3-Dihydroxy-3-methylbutanoate -> 3-methyl-2-oxobutanoate + Water | cytosol | 4.2.1.9 | HMPREF1020_RS09580 or HMPREF1020_RS22080 | -
3-methyl-2-oxobutanoate synthase | 3-Carboxy-3-hydroxy-4-methylpentanoate + Coenzyme A + proton <-> 3-methyl-2-oxobutanoate + Acetyl-CoA + Water | cytosol | 2.3.3.13, 4.1.3.12 | HMPREF1020_RS14100 or HMPREF1020_RS19445 | -
Valine Transaminase | 2-Oxoglutarate + L-valine <-> 3-methyl-2-oxobutanoate + L-glutamate | cytosol | 2.6.1.42, 2.6.1.6 | HMPREF1020_RS21870 | -
Isoleucine Transaminase | 2-Oxoglutarate + L-isoleucine <-> 3-methyl-2-oxopentanoate + L-glutamate | cytosol | 2.6.1.42 | HMPREF1020_RS21870 | -
2-oxoisovalerate dehydrogenase (acylating; 3-methyl-2-oxopentanoate) | 3-methyl-2-oxopentanoate + Coenzyme A + Nicotinamide adenine dinucleotide -> 2-methylbutanoyl-CoA(4-) + Carbon dioxide + Nicotinamide adenine dinucleotide - reduced | cytosol | 1.2.1.25 | - | -
(S)-2-methylbutanoyl-CoA:oxygen 2,3-oxidoreductase | 2 2-methylbutanoyl-CoA(4-) + O2 -> 2 2-methylcrotonoyl-CoA(4-) + 2 Water | cytosol | 1.3.8.1 | HMPREF1020_RS19375 or HMPREF1020_RS25955 or HMPREF1020_RS10855 or HMPREF1020_RS10795 or HMPREF1020_RS20660 | -
Leucine Transaminase | 2-Oxoglutarate + L-leucine <-> 4-methyl-2-oxopentanoate + L-glutamate | cytosol | 2.6.1.42, 2.6.1.6, 2.6.1.67 | HMPREF1020_RS21870 | -
2-oxoisovalerate dehydrogenase (acylating; 4-methyl-2-oxopentaoate) | 4-methyl-2-oxopentanoate + Coenzyme A + Nicotinamide adenine dinucleotide <-> Carbon dioxide + Isovaleryl-CoA + Nicotinamide adenine dinucleotide - reduced | cytosol | 1.2.1.25 | - | -
Dihydroxy-acid dehydratase (2,3-dihydroxy-3-methylpentanoate) | (R)-2,3-Dihydroxy-3-methylpentanoate -> 3-methyl-2-oxopentanoate + Water | cytosol | 4.2.1.9 | HMPREF1020_RS09580 or HMPREF1020_RS22080 | -
3 hydroxyisobutyrate dehydrogenase | 3-hydroxy-2-methylpropanoate + Nicotinamide adenine dinucleotide -> 2-methyl-3-oxopropanoate + proton + Nicotinamide adenine dinucleotide - reduced | cytosol | 1.1.1.31 | HMPREF1020_RS15110 or HMPREF1020_RS10800 | -
3-isopropylmalate dehydrogenase (EC 1.1.1.85) | 3-Carboxy-2-hydroxy-4-methylpentanoate + Nicotinamide adenine dinucleotide <-> 3-Carboxy-4-methyl-2-oxopentanoate + proton + Nicotinamide adenine dinucleotide - reduced | cytosol | 1.1.1.85 | HMPREF1020_RS09585 | -
3-isopropylmalate dehydratase | 3-Carboxy-2-hydroxy-4-methylpentanoate <-> 2-Isopropylmaleate + Water | cytosol | 4.2.1.33 | HMPREF1020_RS24710 or HMPREF1020_RS24715 or (HMPREF1020_RS24710 and HMPREF1020_RS24715) | -
2-isopropylmalate hydratase | 2-Isopropylmaleate + Water <-> 3-Carboxy-3-hydroxy-4-methylpentanoate | cytosol | 4.2.1.33 | HMPREF1020_RS24710 or HMPREF1020_RS24715 or (HMPREF1020_RS24715 and HMPREF1020_RS24710) | -
ketol-acid reductoisomerase (2,3-dihydroxy-3-methylbutanoate) | (R)-2,3-Dihydroxy-3-methylbutanoate + Nicotinamide adenine dinucleotide phosphate <-> (S)-2-Acetolactate + proton + Nicotinamide adenine dinucleotide phosphate - reduced | cytosol | 1.1.1.86 | HMPREF1020_RS24750 | -
2-Acetolactate pyruvate-lyase (carboxylating) | (S)-2-Acetolactate + Thiamine diphosphate <-> Hydroxy ethyl Thiamin diphosphate + Pyruvate | cytosol | 2.2.1.6 | (HMPREF1020_RS24755 or HMPREF1020_RS02930) and (HMPREF1020_RS03820 or HMPREF1020_RS02935 or HMPREF1020_RS03825 or HMPREF1020_RS09575) | -
(S)-2-Aceto-2-hydroxybutanoate pyruvate-lyase (carboxylating) | 2-Oxobutanoate + Hydroxy ethyl Thiamin diphosphate <-> (S)-2-Aceto-2-hydroxybutanoate + Thiamine diphosphate | cytosol | 2.2.1.6 | (HMPREF1020_RS09575 or HMPREF1020_RS03825 or HMPREF1020_RS02935 or HMPREF1020_RS03820) and (HMPREF1020_RS24755 or HMPREF1020_RS02930) | -
pyruvatethiamin diphosphate acetaldehydetransferase | proton + Pyruvate + Thiamine diphosphate -> Carbon dioxide + Hydroxy ethyl Thiamin diphosphate | cytosol | 2.2.1.6 | (HMPREF1020_RS24755 or HMPREF1020_RS02930) and (HMPREF1020_RS02935 or HMPREF1020_RS03820 or HMPREF1020_RS09575 or HMPREF1020_RS03825) | -
(S)-2-Acetolactate isomerase | (S)-2-Acetolactate <-> 2-Oxo-3-hydroxyisovalerate | cytosol | 5.4.99.3, 1.1.1.86 | HMPREF1020_RS24750 | -
ketol-acid reductoisomerase (2,3-dihydroxy-3-methylbutanoate) | (R)-2,3-Dihydroxy-3-methylbutanoate + Nicotinamide adenine dinucleotide phosphate <-> 2-Oxo-3-hydroxyisovalerate + proton + Nicotinamide adenine dinucleotide phosphate - reduced | cytosol | 1.1.1.86 | HMPREF1020_RS24750 | -
2-Methylacetyl-CoA thiolase | 2-methylacetoacetyl-CoA(4-) + Coenzyme A -> Acetyl-CoA + Propanoyl-CoA | cytosol | 2.3.1.16 | HMPREF1020_RS10810 or HMPREF1020_RS15105 | -